2014_08_21_two_models (marichards/methanococcus): genome-scale metabolic model of an organism or community that the file does not name
File 2014_08_21_two_models.mat in the GitHub repository marichards/methanococcus.
M_maripaludis_probanno.xml

The model has 736 reactions, 738 metabolites and 445 genes. Metabolites by compartment: cytosol 697, extracellular space 41.
The model file names no subsystems; reactions are grouped by the subsystem or pathway that their identifiers have in BiGG, VMH, KEGG or MetaCyc, so a group may be only a fragment of its pathway.

Subsystems (reactions, genes):
- Reactions with no subsystem: 207, 107
- Exchange and demand reactions: 45, 0
- Transport: 44, 53
- Porphyrin and chlorophyll metabolism: 41, 30
- Purine metabolism: 31, 24
- Pyrimidine metabolism: 28, 24
- Phenylalanine, tyrosine and tryptophan biosynthesis: 19, 17
- Glycine, serine and threonine metabolism: 18, 14
- Lipopolysaccharide biosynthesis: 18, 4
- Cysteine and methionine metabolism: 17, 14
- Methane metabolism: 15, 28
- Ubiquinone and other terpenoid-quinone biosynthesis: 15, 8
- Valine, leucine and isoleucine biosynthesis: 14, 10
- Glycolysis / Gluconeogenesis: 14, 16
- Arginine and proline metabolism: 12, 8
- Pantothenate and CoA biosynthesis: 11, 9
- Alanine, aspartate and glutamate metabolism: 10, 15
- Histidine metabolism: 10, 12
- Terpenoid backbone biosynthesis: 10, 5
- Riboflavin metabolism: 9, 4
- Nicotinate and nicotinamide metabolism: 9, 6
- Lysine biosynthesis: 9, 5
- Amino sugar and nucleotide sugar metabolism: 8, 5
- Folate biosynthesis: 7, 3
- Citrate cycle (TCA cycle): 7, 8
- Thiamine metabolism: 6, 4
- Glutathione metabolism: 6, 6
- Pentose phosphate pathway: 5, 6
- Peptidoglycan biosynthesis: 4, 4
- Propanoate metabolism: 4, 1
- Biotin metabolism: 4, 4
- Streptomycin biosynthesis: 4, 2
- Valine, leucine and isoleucine degradation: 3, 1
- Vitamin B6 metabolism: 3, 3
- Nitrogen metabolism: 3, 8
- One carbon pool by folate: 3, 1
- D-Glutamine and D-glutamate metabolism: 3, 0
- Lysine degradation: 2, 1
- superpathway of chorismate metabolism: 2, 1
- D-Alanine metabolism: 2, 1
- Glycerolipid metabolism: 2, 1
- Glyoxylate and dicarboxylate metabolism: 2, 6
- Pyruvate metabolism: 2, 2
- long-chain fatty acid activation: 2, 1
- Pentose and glucuronate interconversions: 2, 2
- Fructose and mannose metabolism: 2, 3
- Fatty acid biosynthesis: 2, 2
- Phenylalanine metabolism: 2, 4
- Lipid A-core biosynthesis (E. coli K-12): 2, 0
- Taurine and hypotaurine metabolism: 2, 0
- beta-Alanine metabolism: 2, 1
- coenzyme M biosynthesis I: 2, 0
- Benzoate degradation: 1, 2
- Selenocompound metabolism: 1, 1
- Butanoate metabolism: 1, 1
- Carbon fixation in photosynthetic organisms: 1, 2
- superpathway of purine nucleotides de novo biosynthesis II: 1, 1
- superpathway of histidine, purine, and pyrimidine biosynthesis: 1, 2
- Synthesis and degradation of ketone bodies: 1, 1
- Galactose metabolism: 1, 1
- Polyketide sugar unit biosynthesis: 1, 1
- aerobic respiration I (cytochrome c): 1, 2
- enterobacterial common antigen biosynthesis: 1, 1
- rubber biosynthesis: 1, 1
- Carbon fixation pathways in prokaryotes: 1, 2
- (aminomethyl)phosphonate degradation: 1, 1
- aminopropanol phosphate biosynthesis II: 1, 0
- Tropane, piperidine and pyridine alkaloid biosynthesis: 1, 0
- Sulfur metabolism: 1, 1
- heptadecane biosynthesis: 1, 0
- L-lysine biosynthesis I: 1, 1
- L-isoleucine degradation I: 1, 1
- L-leucine degradation I: 1, 0
- Glycerophospholipid metabolism: 1, 0
- superpathway of (Kdo)2-lipid A biosynthesis: 1, 1
- ophiobolin F biosynthesis: 1, 1
- Fatty Acid Degradation: 1, 1
- Exchange: 1, 0
- ATP biosynthesis: 1, 9
- glycolysis V (Pyrococcus): 1, 1
- mixed acid fermentation: 1, 1
- superpathway of branched chain amino acid biosynthesis: 1, 1

Biomass reaction GramNegativeBiomass auto biomass: 0.246697 L-Arginine + 0.00309647 CoA + 0.127801 L-Methionine + 35.5403 H2O + 0.427934 L-Alanine + 0.211073 L-Threonine + 0.00309647 NADP + 0.00309647 Mg + 0.00309647 Menaquinone_8 + 0.00309647 NAD + 0.00309647 Riboflavin + 40.1102 ATP + 0.200831 L-Aspartate + 0.50987 Glycine + 0.285438 L-Lysine + 0.179456 L-Serine + 0.00309647 Siroheme + 0.00309647 Fe2 + 0.0841036 CTP + 0.135407 GTP + 0.00309647 Putrescine + 0.00309647 Spermidine + 0.219088 L-Glutamate + 0.219088 L-Glutamine + 0.0214393 dATP + 0.0761465 L-Cysteine + 0.0214393 TTP + 0.375389 L-Leucine + 0.00309647 K + 0.00309647 S-Adenosyl-L-methionine + Protein_biosynthesis + 0.0908319 UTP + 0.120677 L-Tyrosine + DNA_replication + 0.00309647 Co2 + 0.200831 L-Asparagine + 0.00309647 FAD + 0.00309647 Ubiquinone-8 + 0.0250106 Bactoprenyl_diphosphate + 0.0472019 L-Tryptophan + 0.0106076 dCTP + 0.00309647 Pyridoxal_phosphate + 0.184355 L-Proline + 0.00309647 TPP + RNA_transcription + 0.241799 L-Isoleucine + 0.154519 L-Phenylalanine + 0.0106076 dGTP + 0.0792636 L-Histidine + 0.00309647 Cl- + 0.352233 L-Valine + 0.00309647 Sulfate + 0.00309647 2-Demethylmenaquinone_8 + 0.00309647 fe3 + 0.0250106 Peptidoglycan_polymer_n_subunits + 0.010648 Isoheptadecanoylcardiolipin_B._subtilis + 0.010648 Stearoylcardiolipin_B._subtilis + 0.010648 Diisoheptadecanoylphosphatidylethanolamine + 0.010648 Diisoheptadecanoylphosphatidylglycerol + 0.00309647 GSH + 0.010648 Dianteisoheptadecanoylphosphatidylethanolamine + 0.00309647 Ca2 + 0.010648 Dianteisoheptadecanoylphosphatidylglycerol + 0.00309647 5-Methyltetrahydrofolate + 0.00309647 Tetrahydrofolate + 0.0250106 core_oligosaccharide_lipid_A + 0.010648 Phosphatidylglycerol_dioctadecanoyl + 0.00309647 Calomide + 0.010648 Anteisoheptadecanoylcardiolipin_B._subtilis + 0.00309647 ACP + 0.010648 phosphatidylethanolamine_dioctadecanoyl + 0.00309647 10-Formyltetrahydrofolate + 0.00309647 Heme => 40 H + 39.9969 Phosphate + 40 ADP + 0.484612 PPi + 0.00309647 Dimethylbenzimidazole + 0.00309647 apo-ACP + Biomass + 0.0250106 Peptidoglycan_polymer_n-1_subunits + 0.00309647 Cobinamide